# Two-component system - Serratia sp. JSRIV001
KEGG pathway serv02020
Organism: Serratia sp. JSRIV001 (Prokaryotes > Bacteria > Enterobacteria > Serratia)
Derived from the reference map by orthology, which does not show that the pathway is active here.
Only part of this genome's gene assignments is listed here.
Class: Environmental Information Processing > Signal transduction

## Interactions and regulation (reference wiring, genes placed by orthology)
- Orthophosphate is linked to phoR (relation type not given).
- Nitrate/Nitrite is linked to narX (relation type not given).
- narX activates narL by phosphorylation.
- narL represses expression of frdA, frdC and frdD.
- narL induces expression of narI and fdxH.
- Magnesium cation is linked to phoQ (relation type not given).
- phoQ activates phoP by phosphorylation.
- Polymyxin B is linked to phoQ (relation type not given).
- Potassium cation is linked to envZ (relation type not given).
- envZ activates ompR by phosphorylation.
- ompR induces expression of ompC.
- D-Glucose 6-phosphate is linked to uhpC (relation type not given).
- narP induces expression of fdxH.
- csrA induces expression of barA.
- pmrA induces expression of arnB.
- L-Noradrenaline/L-Adrenaline activates qseC.
- Ubiquinone/Menaquinone/2-Demethylmenaquinone inhibits arcB.
- glnD activates glnB.
- glnB activates glnL.
- glnL activates glnG by phosphorylation.
- glnG induces expression of glnA.
- Nitrogen is linked to glnL (relation type not given).
- L-Noradrenaline/L-Adrenaline is linked to qseC (relation type not given).

## Genes
- frdA (KGP17_01805): succinate dehydrogenase flavoprotein subunit [K00244; EC 1.3.5.1]
- frdC (KGP17_01795): succinate dehydrogenase subunit C [K00246]
- frdD (KGP17_01790): succinate dehydrogenase subunit D [K00247]
- narI (KGP17_16160): nitrate reductase gamma subunit [K00374; EC 1.7.5.1, 1.7.99.-]
- cydX (KGP17_07570): cytochrome bd-I ubiquinol oxidase subunit X [K00424; EC 7.1.1.7]
- cheR (KGP17_16515): chemotaxis protein methyltransferase CheR [K00575; EC 2.1.1.80]
- glnD (KGP17_21110): [protein-PII] uridylyltransferase [K00990; EC 2.7.7.59]
- phoA (KGP17_08625): alkaline phosphatase [K01077; EC 3.1.3.1]
- glsA (KGP17_19790): glutaminase [K01425; EC 3.5.1.2]
- glsB (KGP17_22285): glutaminase [K01425; EC 3.5.1.2]
- citF (KGP17_16920): citrate lyase subunit alpha / citrate CoA-transferase [K01643; EC 2.8.3.10]
- citE (KGP17_16925): citrate lyase subunit beta / citryl-CoA lyase [K01644; EC 4.1.3.34]
- citD (KGP17_16930): citrate lyase subunit gamma (acyl carrier protein) [K01646]
- wecB (KGP17_00805): UDP-N-acetylglucosamine 2-epimerase (non-hydrolysing) [K01791; EC 5.1.3.14]
- citC (KGP17_16935): [citrate (pro-3S)-lyase] ligase [K01910; EC 6.2.1.22]
- glnA (KGP17_26855): glutamine synthetase [K01915; EC 6.3.1.2]
- motA (KGP17_16545): chemotaxis protein MotA [K02556]
- rpoN (KGP17_24200): RNA polymerase sigma-54 factor [K03092]
- cheA (KGP17_16535): two-component system, chemotaxis family, sensor kinase CheA [K03407; EC 2.7.13.3]
- csrA (KGP17_04815): carbon storage regulator [K03563]
- glnB (KGP17_20155): nitrogen regulatory protein P-II 1 [K04751]
- degP (KGP17_04135): serine protease Do [K04771; EC 3.4.21.107]
- citG (KGP17_16910): triphosphoribosyl-dephospho-CoA synthase [K05966; EC 2.4.2.52]
- hybO (KGP17_10275): hydrogenase small subunit [K06282; EC 1.12.99.6]
- phoR (KGP17_05950): two-component system, OmpR family, phosphate regulon sensor histidine kinase PhoR [K07636; EC 2.7.13.3]
- phoQ (KGP17_10880): two-component system, OmpR family, sensor histidine kinase PhoQ [K07637; EC 2.7.13.3]
- envZ (KGP17_25570): two-component system, OmpR family, osmolarity sensor histidine kinase EnvZ [K07638; EC 2.7.13.3]
- rstB (KGP17_13510): two-component system, OmpR family, sensor histidine kinase RstB [K07639; EC 2.7.13.3]
- cpxA (KGP17_26440): two-component system, OmpR family, sensor histidine kinase CpxA [K07640; EC 2.7.13.3]
- qseC (KGP17_21970): two-component system, OmpR family, sensor histidine kinase QseC [K07645; EC 2.7.13.3]
- arcB (KGP17_24075): two-component system, OmpR family, aerobic respiration control sensor histidine kinase ArcB [K07648; EC 2.7.13.3]
- ompR (KGP17_25575): two-component system, OmpR family, phosphate regulon response regulator OmpR [K07659]
- phoP (KGP17_10885): two-component system, OmpR family, response regulator PhoP [K07660]
- creB (KGP17_21620): two-component system, OmpR family, catabolic regulation response regulator CreB [K07663]
- narX (KGP17_16190): two-component system, NarL family, nitrate/nitrite sensor histidine kinase NarX [K07673; EC 2.7.13.3]
- barA (KGP17_04175): two-component system, NarL family, sensor histidine kinase BarA [K07678; EC 2.7.13.3]
- narL (KGP17_16195): two-component system, NarL family, nitrate/nitrite response regulator NarL [K07684]
- narP (KGP17_19380): two-component system, NarL family, nitrate/nitrite response regulator NarP [K07685]
- glnL (KGP17_26860): two-component system, NtrC family, nitrogen regulation sensor histidine kinase GlnL [K07708; EC 2.7.13.3]
- glnG (KGP17_26865): two-component system, NtrC family, nitrogen regulation response regulator GlnG [K07712]
- glrR (KGP17_20165): two-component system, NtrC family, response regulator GlrR [K07715]
- pmrA (KGP17_02195): two-component system, OmpR family, response regulator BasR [K07771]
- tctD (KGP17_18540): two-component system, OmpR family, response regulator TctD [K07774]
- uhpC (KGP17_16980): MFS transporter, OPA family, sugar phosphate sensor protein UhpC [K07783]
- mdtC (KGP17_19645): multidrug efflux pump [K07789]
- arnB (KGP17_11785): UDP-4-amino-4-deoxy-L-arabinose-oxoglutarate aminotransferase [K07806; EC 2.6.1.87]
- fdxH (KGP17_26715): formate dehydrogenase-N, beta subunit [K08349]
- ompC (KGP17_12565): outer membrane pore protein C [K09475]
- KGP17_07210: amino acid ABC transporter substrate-binding protein [K10001]
- gltK (KGP17_07200): glutamate/aspartate transport system permease protein [K10002]
- crp (KGP17_25360): CRP/FNR family transcriptional regulator, cyclic AMP receptor protein [K10914]
- acrD (KGP17_19390): multidrug efflux pump [K18324]
- KGP17_16970: response regulator transcription factor [K20264]
- yehT (KGP17_25400): two-component system, LytTR family, low-concentration pyruvate response regulator [K27883]
